2775506928_genes (wtscott31/megasphaera-mjr8396c-gem): tetracenomycin C biosynthesis
Organism: Megasphaera sp. MJR8396C
3 reactions and 2 genes.

1. malonyl-CoA carboxy-lyase (acetyl-CoA-forming), EC 4.1.1.9
   H+ + Malonyl-CoA → CO2 + Acetyl-CoA  (cytosol)
   Genes: 2776381757
   KEGG R00233; MetaNetX MNXR101412

2. Methylmalonyl-CoA carboxy-lyase, EC 4.1.1.9
   Methylmalonyl-CoA → CO2 + Propionyl-CoA  (cytosol)
   Genes: 2776383247 or 2776381757
   KEGG R05373; MetaNetX MNXR109524

3. methylmalonyl-CoA carboxy-lyase, EC 4.1.1.9
   H+ + L-methylmalonyl-CoA → CO2 + Propionyl-CoA  (cytosol)
   Genes: 2776383247 or 2776381757

Genes: 2776381757, 2776383247